One subsystem of AGORA2 Lachnoclostridium nov ERR1204062, a genome-scale metabolic model of Lachnoclostridium nov ERR1204062, version 2.01: 13 reactions.
Reactions are grouped by the subsystem they have in other AGORA2 strains.

reaction | equation | compartment | EC | gene rule | PMID
Chorismate pyruvate lyase | chorismate → 4-hydroxybenzoate + Pyruvate | cytoplasm | 4.1.3.40 | - | -
Hydroxybenzoate octaprenyltransferase | 4-hydroxybenzoate + all-trans-Octaprenyl diphosphate → 3-Octaprenyl-4-hydroxybenzoate + Diphosphate | cytoplasm | 2.5.1.39 | - | -
Octaprenyl-hydroxybenzoate decarboxylase | 3-Octaprenyl-4-hydroxybenzoate + H+ → 2-Octaprenylphenol + CO2 | cytoplasm | 4.1.1.- | - | -
2-Octaprenylphenol hydroxylase (anaerobic) | 2-Octaprenylphenol + 2 ATP + 3 H2O + NAD+ → 2-Octaprenyl-6-hydroxyphenol + 2 ADP + 3 H+ + NADH + 2 phosphate | cytoplasm | - | - | -
2-octaprenyl-6-hydroxyphenol methylase | 2-Octaprenyl-6-hydroxyphenol + S-Adenosyl-L-methionine → 2-Octaprenyl-6-methoxyphenol + S-Adenosyl-L-homocysteine + H+ | cytoplasm | 2.1.1.222, 2.1.1.64 | - | -
2-octaprenyl-6-methoxyphenol hydroxylase (anaerobic) | 2-Octaprenyl-6-methoxyphenol + 2 ATP + 3 H2O + NAD+ → 2-Octaprenyl-6-methoxy-1,4-benzoquinol + 2 ADP + 3 H+ + NADH + 2 phosphate | cytoplasm | 1.14.13.- | - | -
2-Octaprenyl-6-methoxy-benzoquinol methylase | 2-Octaprenyl-6-methoxy-1,4-benzoquinol + S-Adenosyl-L-methionine → 2-Octaprenyl-3-methyl-6-methoxy- 1,4-benzoquinol + S-Adenosyl-L-homocysteine + H+ | cytoplasm | 2.1.1.201 | - | -
2-Octaprenyl-3-methyl-6-methoxy-1,4-benzoquinol hydroxylase (anaerobic) | 2-Octaprenyl-3-methyl-6-methoxy- 1,4-benzoquinol + 2 ATP + 3 H2O + NAD+ → 2-Octaprenyl-3-methyl-5-hydroxy-6-methoxy-1,4-benzoquinol + 2 ADP + 3 H+ + NADH + 2 phosphate | cytoplasm | 1.14.13.- | - | -
3-Dimethylubiquinonol 3-methyltransferase | 2-Octaprenyl-3-methyl-5-hydroxy-6-methoxy-1,4-benzoquinol + S-Adenosyl-L-methionine → S-Adenosyl-L-homocysteine + H+ + Ubiquinol-8 | cytoplasm | 2.1.1.64 | - | -
S-adenosylmethione:2-demthylmenaquinone methyltransferase (menaquinone 7), reversed | S-Adenosyl-L-homocysteine + H+ + Menaquinone 7 → 2-Demethylmenaquinone 7 + S-Adenosyl-L-methionine | cytoplasm | 2.1.1.163 | - | -
1,4-dihydroxy-2-naphthoate polyprenyltransferase | 2-Demethylmenaquinone 7 + CO2 + NADH + Diphosphate → 1,4-Dihydroxy-2-naphthoate + all-trans-Heptaprenyl diphosphate + NAD+ | cytoplasm | 2.5.1.74 | - | -
1,4-dihydroxy-2-naphthoate octaprenyltransferase | 1,4-Dihydroxy-2-naphthoate + H+ + all-trans-Octaprenyl diphosphate → 2-Demethylmenaquinol 8 + CO2 + Diphosphate | cytoplasm | 2.5.1.74 | - | -
S-adenosylmethione:2-demthylmenaquinole methyltransferase (menaquinone 8) | 2-Demethylmenaquinol 8 + S-Adenosyl-L-methionine → S-Adenosyl-L-homocysteine + H+ + Menaquinol 8 | cytoplasm | 2.1.1.163 | - | -

Subsystem: Ubiquinone and other terpenoid-quinone biosynthesis